Lysine biosynthesis in Helicobacter pylori SouthAfrica20
Subsystem of 1352356.3 (emmamglass/PATHGENN), a genome-scale metabolic model of Helicobacter pylori SouthAfrica20. It holds 10 reactions and 11 genes.
The model file names no subsystems; reactions are grouped by the subsystem or pathway that their identifiers have in BiGG, VMH, KEGG or MetaCyc, so a group may be only a fragment of its pathway.
The model names genes by KEGG entries, such as hpys:HPSA20_0234. These are probably homologs, not this organism's own genes.

- N-Succinyl-L-2,6-diaminopimelate + H2O ⇌ Succinate + LL-2,6-Diaminopimelate in the cytosol. N-Succinyl-LL-2,6-diaminoheptanedioate amidohydrolase (EC 3.5.1.18), encoded by hpys:HPSA20_0234.
- LL-2,6-Diaminopimelate ⇌ meso-2,6-Diaminopimelate in the cytosol. DAPE (EC 5.1.1.7), encoded by hpys:HPSA20_0578.
- H+ + meso-2,6-Diaminopimelate → L-Lysine + CO2 in the cytosol. DAP-decarboxylase (EC 4.1.1.20), encoded by hpys:HPSA20_0322.
- Saccharopine + H2O + NAD ⇌ NADH + 2-Oxoglutarate + L-Lysine + H+ in the cytosol. N6-(L-1,3-Dicarboxypropyl)-L-Lysine:Nad+ Oxidoreductase (L-Lysine-Forming) (EC 1.5.1.7), encoded by hpys:HPSA20_1573.
- 2-Oxoglutarate + N-Succinyl-L-2,6-diaminopimelate ⇌ N-Succinyl-L-2-amino-6-oxopimelate + L-Glutamate in the cytosol. N-Succinyl-L-2,6-Diaminoheptanedioate:2-Oxoglutarate Amino-Transferase (EC 2.6.1.17), encoded by hty:BN2458_PEG1336.
- H2O + Succinyl-CoA + tetrahydrodipicolinate ⇌ N-Succinyl-L-2-amino-6-oxopimelate + CoA in the cytosol. Succinyl-Coa:2,3,4,5-Tetrahydropyridine-2,6-Dicarboxylate N-Succinyltransferase (EC 2.3.1.117), encoded by hpys:HPSA20_0652.
- ATP + meso-2,6-Diaminopimelate + UDP-N-acetylmuramoyl-L-alanyl-D-glutamate → UDP-N-acetylmuramoyl-L-alanyl-D-gamma-glutamyl-meso-2-6-diaminopimelate + ADP + Phosphate + H+ in the cytosol. Udp-N-Acetylmuramoyl-L-Alanyl-D-Glutamate:(L)-Meso-2,6-Diaminoheptanedioate Gamma-Ligase (Adp-Forming) (EC 6.3.2.13), encoded by hpys:HPSA20_1558.
- UDP-N-acetylmuramoyl-L-alanyl-D-gamma-glutamyl-meso-2-6-diaminopimelate + ATP + Ala-Ala ⇌ ADP + Phosphate + H+ + UDP-N-acetylmuramoyl-L-alanyl-D-glutamyl-6-carboxy-L-lysyl-D-alanyl- D-alanine in the cytosol. UDP-N-acetylmuramoyl-L-alanyl-D-glutamyl-meso-2,6-diaminopimeloyl-D-alanyl-D-alanine synthetase (EC 6.3.2.10, 6.3.2.15), encoded by slac:SKTS_14590 or hpys:HPSA20_0779 or hmo:HM1_1592.
- tetrahydrodipicolinate + NAD ⇌ Dihydrodipicolinate + NADH + H+ in the cytosol. (S)-2,3,4,5-tetrahydropyridine-2,6-dicarboxylate:NAD(P)+ oxidoreductase (EC 1.3.1.26), encoded by hpys:HPSA20_0543.
- NADP + tetrahydrodipicolinate ⇌ NADPH + H+ + Dihydrodipicolinate in the cytosol. (S)-2,3,4,5-tetrahydropyridine-2,6-dicarboxylate:NAD(P)+ oxidoreductase (EC 1.3.1.26), encoded by hpys:HPSA20_0543.